One subsystem of SRR9221904.asm1 (Gibbons-Lab/2021_microbiome_course_data), a genome-scale metabolic model of an organism or community that the file does not name: 7 reactions and 5 genes.
The model file names no subsystems; reactions are grouped by the subsystem or pathway that their identifiers have in BiGG, VMH, KEGG or MetaCyc, so a group may be only a fragment of its pathway.

reaction | equation | compartment | EC | gene rule | PMID
Glycerate kinase | ATP + (R)-Glycerate → 3-Phospho-D-glycerate + ADP + H+ | cytosol | - | k79_70_55 | -
Glycerophosphodiester phosphodiesterase (Glycerophosphocholine) | Sn-Glycero-3-phosphocholine + H2O → Choline + Glycerol 3-phosphate + H+ | extracellular space | - | k79_3_15 or k79_6_21 | -
Glycerophosphodiester phosphodiesterase (Glycerophosphoethanolamine) | Glycerophosphoglycerol + H2O → Glycerol 3-phosphate + Glycerol + H+ | extracellular space | - | k79_3_15 or k79_6_21 | -
Glycerophosphodiester phosphodiesterase (Glycerophosphoserine) | Glycerophosphoserine + H2O → Glycerol 3-phosphate + H+ + L-Serine | extracellular space | - | k79_3_15 or k79_6_21 | -
Glycerophosphodiester phosphodiesterase (Glycerophosphoglycerol) | Glycerophosphoglycerol [extracellular space] + H2O [cytosol] → Glycerol 3-phosphate [cytosol] + Glycerol [cytosol] + H+ [cytosol] | several | - | k79_3_15 or k79_6_21 | -
Glycerol kinase (reversible) | ATP + Glycerol → ADP + Glycerol 3-phosphate + H+ | cytosol | - | k79_40_45 | -
NAD diphosphatase, peroxisomal | H2O + NAD+ ⇌ AMP + NMN + 2 H+ | cytosol | - | k79_98_11 | -

Subsystem: Lipid Metabolism